One subsystem of AGORA2 Salmonella enterica subsp enterica serovar Typhi str ST0208, a genome-scale metabolic model of Salmonella enterica subsp enterica serovar Typhi str ST0208, version 2.01: 20 reactions and 31 genes.

1. N-Acetylneuraminate lyase, EC 4.1.3.3
   N-acetylneuraminate => N-acetyl-D-mannosamine + Pyruvate  (cytosol)
   Genes: (Y3W_RS0100805 or WP_001029662.1) or (WP_001029662.1 or Y3W_RS0100805)

2. N-Acetyl-D-Mannosamine Kinase, EC 2.7.1.60
   N-acetyl-D-mannosamine + ATP => N-acetyl-D-mannosamine 6-phosphate(2-) + ADP + H+  (cytosol)
   Genes: Y3W_RS0100820 or WP_000208982.1

3. N-acetylmannosamine 6-phosphate epimerase, EC 5.1.3.9
   N-acetyl-D-mannosamine 6-phosphate(2-) <=> N-acetyl-D-glucosamine 6-phosphate(2-)  (cytosol)
   Genes: Y3W_RS0117300 or WP_000054243.1

4. Phosphoacetylglucosamine Mutase, EC 5.4.2.3
   N-acetyl-D-glucosamine 6-phosphate(2-) <=> N-Acetyl-D-glucosamine 1-phosphate  (cytosol)
   Genes: WP_000816454.1 or Y3W_RS0111555

5. UDP-N-Acetylglucosamine Diphosphorylase, EC 2.7.7.23
   N-Acetyl-D-glucosamine 1-phosphate + H+ + UTP => Diphosphate + UDP-N-acetyl-alpha-D-glucosamine(2-)  (cytosol)
   Genes: 1176487.3.1768_5_4.peg

6. UDP-N-acetylglucosamine 2-epimerase, EC 5.1.3.14
   UDP-N-acetyl-alpha-D-glucosamine(2-) <=> UDP-N-acetyl-D-mannosamine  (cytosol)
   Genes: WP_000866686.1 or Y3W_RS0106570

7. UDP-N-acetyl-D-mannosamine oxidoreductase, EC 1.1.1.336
   H2O + 2 NAD+ + UDP-N-acetyl-D-mannosamine => 3 H+ + 2 NADH + UDP-N-acetyl-D-mannosaminouronate  (cytosol)
   Genes: WP_000011236.1 or Y3W_RS0106575

8. UDP-N-acetyl-D-glucosamine 2-epimerase (Hydrolysis), EC 3.2.1.183, 5.1.3.14, 5.1.3.7
   H2O + UDP-N-acetyl-alpha-D-glucosamine(2-) <=> N-acetyl-D-mannosamine + H+ + UDP  (cytosol)
   Genes: Y3W_RS0106570 or WP_000866686.1

9. N-Acetyl-D-mannosamine 6-phosphate hydrolase
   N-acetyl-D-mannosamine + phosphate <=> N-acetyl-D-mannosamine 6-phosphate(2-) + H2O  (cytosol)
   Genes: WP_000840119.1

10. UDP-N-Acetylglucosamine 4-Epimerase, EC 5.1.3.7
   UDP-N-acetyl-alpha-D-glucosamine(2-) <=> UDP-N-acetyl-D-galactosamine(2-)  (cytosol)
   Genes: Y3W_RS0120295 or (WP_001265456.1 or Y3W_RS0120295 or Y3W_RS0104755 or Y3W_RS0106135)

11. UDP-N-acetylglucosamine acyltransferase, EC 2.3.1.129
   (R)-3-Hydroxytetradecanoyl-[acyl-carrier protein] + UDP-N-acetyl-alpha-D-glucosamine(2-) <=> acyl carrier protein + UDP-3-O-(3-hydroxytetradecanoyl)-N-acetylglucosamine  (cytosol)
   Genes: Y3W_RS0113265 or WP_000566033.1

12. UDP-N-acetylglucosamine 1-carboxyvinyltransferase (EC 2.5.1.7)
   Phosphoenolpyruvate + UDP-N-acetyl-alpha-D-glucosamine(2-) <=> phosphate + UDP-N-acetyl-3-O-(1-carboxyvinyl)-D-glucosamine  (cytosol)
   Genes: Y3W_RS0100970 or WP_000357288.1

13. N-Acetylglucosamine-6-Phosphate Deacetylase, EC 3.5.1.25
   N-acetyl-D-glucosamine 6-phosphate(2-) + H2O => Acetate + D-Glucosamine 6-phosphate  (cytosol)
   Genes: WP_000271187.1 or Y3W_RS0123250

14. Glucosamine-6-Phosphate Deaminase, EC 3.5.99.6
   D-Glucosamine 6-phosphate + H2O => D-Fructose 6-phosphate + Ammonium  (cytosol)
   Genes: WP_001237064.1 or Y3W_RS0123245

15. Glutamine-Fructose-6-Phosphate Transaminase, EC 2.6.1.16
   D-Fructose 6-phosphate + L-glutamine => D-Glucosamine 6-phosphate + L-glutamate  (cytosol)
   Genes: 1176487.3.1767.peg

16. Hexosaminidase, EC 3.2.1.52
   N,N-diacetylchitobiose + H2O <=> 2 N-acetyl-D-glucosamine  (cytosol)
   Genes: WP_000529339.1

17. N-Acetylglucosamine Kinase, EC 2.7.1.59
   N-acetyl-D-glucosamine + ATP => N-acetyl-D-glucosamine 6-phosphate(2-) + ADP + H+  (cytosol)

18. CDPglucose 4,6-hydro-lyase, EC 4.2.1.45
   CDPglucose => CDP-4-dehydro-6-deoxy-D-glucose + H2O  (cytosol)
   Genes: Y3W_RS0104745 or (Y3W_RS0110230 or WP_000508352.1)

19. UDPglucosamine 4-epimerase
   UDP-glucosamine <=> UDP-galactosamine  (cytosol)
   Genes: WP_001265456.1 or Y3W_RS0106135 or Y3W_RS0104755 or Y3W_RS0120295

20. Hexokinase (D-Glucosamine:ATP), EC 2.7.1.1, 2.7.1.8
   ATP + D-Glucosamine => ADP + D-Glucosamine 6-phosphate + H+  (cytosol)

Subsystem: Aminosugar metabolism